Cardiolipin Biosynthesis CL(a-13:0/i-15:0/i-21:0/a-17:0) (SMP0046494, PW047400)

Organism: Homo sapiens
Category: Disease

Reactions
1. NADH + Dihydroxyacetone phosphate + Hydrogen Ion => NAD + Glycerol 3-phosphate; catalysed by Glycerol-3-phosphate dehydrogenase [NAD(+)], cytoplasmic (GPD1)
2. Anteisotridecanoyl-CoA + Glycerol 3-phosphate => Coenzyme A + LPA(a-13:0/0:0); catalysed by Glycerol-3-phosphate acyltransferase 1, mitochondrial (GPAM)
3. Isopentadecanoyl-CoA + LPA(a-13:0/0:0) => Coenzyme A + PA(a-13:0/i-15:0); catalysed by 1-acyl-sn-glycerol-3-phosphate acyltransferase epsilon (AGPAT5)
4. Cytidine triphosphate + PA(a-13:0/i-15:0) => CDP-DG(a-13:0/i-15:0) + Pyrophosphate; catalysed by Phosphatidate cytidylyltransferase 2 (CDS2); EC 2.7.7.41
5. CDP-DG(a-13:0/i-15:0) + Glycerol 3-phosphate => Cytidine monophosphate + PGP(a-13:0/i-15:0); catalysed by CDP-diacylglycerol--glycerol-3-phosphate 3-phosphatidyltransferase, mitochondrial (PGS1); EC 2.7.8.5
6. Water + PGP(a-13:0/i-15:0) => PG(a-13:0/i-15:0) + Phosphate; catalysed by Phosphatidylglycerophosphatase and protein-tyrosine phosphatase 1 (PTPMT1)
7. CDP-DG(i-21:0/a-17:0) + PG(a-13:0/i-15:0) => CL(a-13:0/i-15:0/i-21:0/a-17:0) + Cytidine monophosphate; catalysed by Cardiolipin synthase (CRLS1)

Linked pathways
Glycolysis via Dihydroxyacetone phosphate

Proteins
Phosphatidate cytidylyltransferase 2 (CDS2, O95674); Cardiolipin synthase (CRLS1, Q9UJA2); CDP-diacylglycerol--glycerol-3-phosphate 3-phosphatidyltransferase, mitochondrial (PGS1, Q32NB8); Glycerol-3-phosphate acyltransferase 1, mitochondrial (GPAM, Q9HCL2); Glycerol-3-phosphate dehydrogenase [NAD(+)], cytoplasmic (GPD1, P21695); Phosphatidylglycerophosphatase and protein-tyrosine phosphatase 1 (PTPMT1, Q8WUK0); 1-acyl-sn-glycerol-3-phosphate acyltransferase epsilon (AGPAT5, Q9NUQ2)

Metabolites
Anteisotridecanoyl-CoA; CDP-DG(a-13:0/i-15:0); CDP-DG(i-21:0/a-17:0); CL(a-13:0/i-15:0/i-21:0/a-17:0); Coenzyme A; Cytidine monophosphate; Cytidine triphosphate; Dihydroxyacetone phosphate; Glycerol 3-phosphate; Hydrogen Ion; Isopentadecanoyl-CoA; LPA(a-13:0/0:0); NAD; NADH; PA(a-13:0/i-15:0); PG(a-13:0/i-15:0); PGP(a-13:0/i-15:0); Phosphate; Pyrophosphate; Water

Summary
Cardiolipin (CL) is an important component of the inner mitochondrial membrane where it constitutes about 20% of the total lipid composition. It is essential for the optimal function of numerous enzymes that are involved in mitochondrial energy metabolism. (Wikipedia) Cardiolipin biosynthesis occurs mainly in the mitochondria, but there also exists an alternative synthesis route for CDP-diacylglycerol that takes place in the endoplasmic reticulum. This second route may supplement this pathway. All membrane-localized enzymes are coloured dark green in the image. First, dihydroxyacetone phosphate (or glycerone phosphate) from glycolysis is used by the cytosolic enzyme glycerol-3-phosphate dehydrogenase [NAD(+)] to synthesize sn-glycerol 3-phosphate. Second, the mitochondrial outer membrane enzyme glycerol-3-phosphate acyltransferase esterifies an acyl-group to the sn-1 position of sn-glycerol 3-phosphate to form 1-acyl-sn-glycerol 3-phosphate (lysophosphatidic acid or LPA). Third, the enzyme 1-acyl-sn-glycerol-3-phosphate acyltransferase converts LPA into phosphatidic acid (PA or 1,2-diacyl-sn-glycerol 3-phosphate) by esterifying an acyl-group to the sn-2 position of the glycerol backbone. PA is then transferred to the inner mitochondrial membrane to continue cardiolipin synthesis. Fourth, magnesium-dependent phosphatidate cytidylyltransferase catalyzes the conversion of PA into CDP-diacylglycerol. Fifth, CDP-diacylglycerol--glycerol-3-phosphate 3-phosphatidyltransferase synthesizes phosphatidylglycerophosphate (PGP). Sixth, phosphatidylglycerophosphatase and protein-tyrosine phosphatase dephosphorylates PGP to form phosphatidylglycerol (PG). Last, cardiolipin synthase catalyzes the synthesis of cardiolipin by transferring a phosphatidyl group from a second CDP-diacylglycerol to PG. It requires a divalent metal cation cofactor. Newly synthesized cardiolipins undergo remodeling, a process carried out by the enzyme tafazzin. A mutated tafazzin gene disrupts this post-synthetic remodeling and causes Barth syndrome (BTHS), an X-linked human disease (PMID: 16973164). BTHS patients seem to lack acyl specificity and consequently, many potential cardiolipin species can exist (PMID: 16226238).

References
PMID 16678169, PMID 21173190, PMID 22409430, PMID 18238778, PMID 16460752, PMID 24549054, PMID 7772607, PMID 14702039, PMID 17974005